Cardiolipin Biosynthesis CL(15:0/i-15:0/17:0/20:0) (SMP0663393)

Organism: Rattus norvegicus
Category: Metabolite Pathway / Metabolic
Propagated by homology from SMP0222880

Description
Cardiolipin (CL) is an important component of the inner mitochondrial membrane where it constitutes about 20% of the total lipid composition. It is essential for the optimal function of numerous enzymes that are involved in mitochondrial energy metabolism (Wikipedia). Cardiolipin biosynthesis occurs mainly in the mitochondria, but there also exists an alternative synthesis route for CDP-diacylglycerol that takes place in the endoplasmic reticulum. This second route may supplement this pathway. All membrane-localized enzymes are coloured dark green in the image. First, dihydroxyacetone phosphate (or glycerone phosphate) from glycolysis is used by the cytosolic enzyme glycerol-3-phosphate dehydrogenase [NAD(+)] to synthesize sn-glycerol 3-phosphate. Second, the mitochondrial outer membrane enzyme glycerol-3-phosphate acyltransferase esterifies an acyl-group to the sn-1 position of sn-glycerol 3-phosphate to form 1-acyl-sn-glycerol 3-phosphate (lysophosphatidic acid or LPA). Third, the enzyme 1-acyl-sn-glycerol-3-phosphate acyltransferase converts LPA into phosphatidic acid (PA or 1,2-diacyl-sn-glycerol 3-phosphate) by esterifying an acyl-group to the sn-2 position of the glycerol backbone. PA is then transferred to the inner mitochondrial membrane to continue cardiolipin synthesis. Fourth, magnesium-dependent phosphatidate cytidylyltransferase catalyzes the conversion of PA into CDP-diacylglycerol. Fifth, CDP-diacylglycerol--glycerol-3-phosphate 3-phosphatidyltransferase synthesizes phosphatidylglycerophosphate (PGP). Sixth, phosphatidylglycerophosphatase and protein-tyrosine phosphatase dephosphorylates PGP to form phosphatidylglycerol (PG). Last, cardiolipin synthase catalyzes the synthesis of cardiolipin by transferring a phosphatidyl group from a second CDP-diacylglycerol to PG. It requires a divalent metal cation cofactor.

References
PMID 15057822, PMID 22673903, PMID 15489334, PMID 15632090